One subsystem of Lactobacillus rhamnosus strain 784_LRHA (Tjmoutinho/Lactobacillus), a genome-scale metabolic model of Lacticaseibacillus rhamnosus: 12 reactions and 13 genes.
The model file names no subsystems; reactions are grouped by the subsystem or pathway that their identifiers have in BiGG, VMH, KEGG or MetaCyc, so a group may be only a fragment of its pathway.

1. Succinate-semialdehyde:NADP+ oxidoreductase, EC 1.2.1.16, 1.2.1.79
   H2O + NADP + 4-Oxobutanoate => NADPH + Succinate + 2 H+  (cytosol)
   Genes: 47715__SBML_DOTpSBML_DOT__peg_._2807

2. N-Acetyl-L-aspartate amidohydrolase, EC 3.5.1.15
   H2O + N-Acetyl-L-aspartate <=> Acetate + L-Aspartate  (cytosol)
   Genes: 47715__SBML_DOTpSBML_DOT__peg_._779

3. L-Aspartate:2-oxoglutarate aminotransferase, EC 2.6.1.1
   2-Oxoglutarate + L-Aspartate <=> L-Glutamate + Oxaloacetate  (cytosol)
   Genes: 47715__SBML_DOTpSBML_DOT__peg_._2201 or 47715__SBML_DOTpSBML_DOT__peg_._2926

4. L-Glutamate:ammonia ligase (ADP-forming), EC 6.3.1.2
   ATP + NH3 + L-Glutamate => ADP + Phosphate + L-Glutamine + H+  (cytosol)
   Genes: 47715__SBML_DOTpSBML_DOT__peg_._2749

5. L-Glutamate:NADP+ oxidoreductase (transaminating), EC 1.4.1.13
   NADP + 2 L-Glutamate <=> NADPH + 2-Oxoglutarate + L-Glutamine + H+  (cytosol)
   Genes: 47715__SBML_DOTpSBML_DOT__peg_._1678 and 47715__SBML_DOTpSBML_DOT__peg_._1679

6. L-Glutamate:NADP+ oxidoreductase (deaminating), EC 1.4.1.3, 1.4.1.4
   H2O + NADP + L-Glutamate <=> NADPH + NH3 + 2-Oxoglutarate + H+  (cytosol)
   Genes: 47715__SBML_DOTpSBML_DOT__peg_._2656

7. L-Citrulline:L-aspartate ligase (AMP-forming), EC 6.3.4.5
   ATP + L-Aspartate + Citrulline <=> PPi + AMP + 2 H+ + L-Argininosuccinate  (cytosol)
   Genes: 47715__SBML_DOTpSBML_DOT__peg_._1820

8. 2-(Nomega-L-arginino)succinate arginine-lyase (fumarate-forming), EC 4.3.2.1
   L-Argininosuccinate <=> L-Arginine + Fumarate  (cytosol)
   Genes: 47715__SBML_DOTpSBML_DOT__peg_._1819

9. L-Aspartate ammonia-lyase, EC 3.5.1.38, 4.3.1.1
   L-Aspartate <=> NH3 + Fumarate  (cytosol)
   Genes: 47715__SBML_DOTpSBML_DOT__peg_._2403

10. Succinate-semialdehyde:NAD+ oxidoreductase, EC 1.2.1.16, 1.2.1.24
   H2O + NAD + 4-Oxobutanoate => NADH + Succinate + 2 H+  (cytosol)
   Genes: 47715__SBML_DOTpSBML_DOT__peg_._2807

11. Carbon-dioxide:ammonia ligase (ADP-forming,carbamate-phosphorylating), EC 6.3.4.16, 6.3.4.16-
   H2O + 2 ATP + CO2 + NH3 <=> 2 ADP + Phosphate + 3 H+ + Carbamoylphosphate  (cytosol)
   Genes: 47715__SBML_DOTpSBML_DOT__peg_._1662

12. L-Asparagine amidohydrolase, EC 3.5.1.1, 3.5.1.38
   H2O + L-Asparagine => NH3 + L-Aspartate  (cytosol)
   Genes: 47715__SBML_DOTpSBML_DOT__peg_._2539

Subsystem: Alanine, aspartate and glutamate metabolism